N-glycan metabolism in Homo sapiens
Subsystem of HOP92 (SysBioChalmers/EnzymeConstrained_humanModels), a genome-scale metabolic model of Homo sapiens. It holds 99 reactions and 61 genes.

1. (2E, 6E)-Farnesyl Diphosphate Synthase (HMR_1532), EC 2.5.1.10
   PPi + trans,trans,cis-geranyl-geranyl-pp ⇌ dimethylallyl-PP + farnesyl-PP  (cytosol)
   Genes: GGPS1 or FDPS
   Evidence: PMID 9741684, 9054372

2. HMR_7254, EC 2.5.1.87
   isopentenyl-pPP + 17.6 trans,trans,cis-geranyl-geranyl-pp → 0.1 dehydrodolichol-diphosphate + 17.6 PPi  (cytosol)
   Genes: DHDDS

3. HMR 7255 (HMR_7255)
   dehydrodolichol-diphosphate → dolichyl-diphosphate  (cytosol)

4. Dolichyl-Diphosphate Phosphohydrolase (HMR_7256), EC 3.6.1.43
   dolichyl-diphosphate + H2O → dolichyl-phosphate + Pi  (cytosol)
   Genes: DOLPP1

5. HMR_7264, EC 2.7.8.15
   dolichyl-phosphate + UDP-N-acetylglucosamine → N-acetyl-D-glucosaminyldiphosphodolichol + UMP  (cytosol)
   Genes: DPAGT1

6. HMR_7265, EC 2.4.1.141
   N-acetyl-D-glucosaminyldiphosphodolichol + UDP-N-acetylglucosamine → N,N-chitobiosyldiphosphodolichol + UDP  (cytosol)
   Genes: ALG13 or ALG14

7. HMR_7266, EC 2.4.1.142
   GDP-mannose + N,N-chitobiosyldiphosphodolichol → beta-D-mannosyldiacetylchitobiosyldiphosphodolichol + GDP  (cytosol)
   Genes: ALG1

8. HMR_7267, EC 2.4.1.132
   beta-D-mannosyldiacetylchitobiosyldiphosphodolichol + GDP-mannose → alpha-D-mannosyl-beta-D-mannosyl-diacetylchitobiosyldiphosphodolichol + GDP  (cytosol)
   Genes: ALG2

9. HMR_7268, EC 2.4.1.257
   alpha-D-mannosyl-beta-D-mannosyl-diacetylchitobiosyldiphosphodolichol + GDP-mannose → G00005 + GDP  (cytosol)
   Genes: ALG2

10. HMR_7269, EC 2.4.1.131
   G00005 + GDP-mannose → G10526 + GDP  (cytosol)
   Genes: ALG11

11. HMR_7270, EC 2.4.1.131
   G10526 + GDP-mannose → G00006 + GDP  (cytosol)
   Genes: ALG11

12. Glycolipid 1, 3-Alpha-D-Mannosyltransferase (Liver) (G13MT_L), EC 2.4.1.132
   0.1 beta-D-mannosyldiacetylchitobiosyldiphosphodolichol + GDP-mannose → 0.1 alpha-D-mannosyl-beta-D-mannosyl-diacetylchitobiosyldiphosphodolichol + GDP + H+  (cytosol)
   Genes: ALG2

13. GDPmannose:Chitobiosyldiphosphodolichol Beta-D-Mannosyltransferase (Liver) (BDMT_L), EC 2.4.1.142
   GDP-mannose + 0.1 N,N-chitobiosyldiphosphodolichol → 0.1 beta-D-mannosyldiacetylchitobiosyldiphosphodolichol + GDP + H+  (cytosol)
   Genes: ALG1

14. HMR_7271, EC 2.4.1.83
   dolichyl-phosphate + GDP-mannose → dolichyl-phosphate-D-mannose + GDP  (cytosol)
   Genes: DPM1 and DPM2 and DPM3

15. UDPglucose:Dolichyl-Phosphate Beta-D-Glucosyltransferase (Liver) (UDPDOLPT_L), EC 2.4.1.117
   dolichyl-phosphate + UDP-glucose → UDP + dolichyl-D-glucosyl-phosphate  (cytosol)
   Genes: ALG5
   Evidence: PMID 8280060

16. HMR_7263, EC 2.7.1.108
   CTP + dolichol → CDP + dolichyl-phosphate  (cytosol)
   Genes: DOLK

17. HMR_7274, EC 2.4.1.258
   dolichyl-phosphate-D-mannose + G00006 → dolichyl-phosphate + G10595  (endoplasmic reticulum)
   Genes: ALG3

18. HMR_7261, EC 2.4.1.256
   dolichyl-phosphate + H2O → dolichol + Pi  (endoplasmic reticulum)
   Genes: ALG10

19. UDPglucose:Dolichyl-Phosphate Beta-D-Glucosyltransferase (HMR_7278), EC 2.4.1.117
   dolichyl-phosphate + UDP-glucose → dolichyl-D-glucosyl-phosphate + UDP  (endoplasmic reticulum)
   Genes: ALG5

20. HMR_7279, EC 2.4.1.267
   dolichyl-D-glucosyl-phosphate + G00007 → dolichyl-phosphate + G10598  (endoplasmic reticulum)
   Genes: ALG6

21. HMR_7280, EC 2.4.1.265
   dolichyl-D-glucosyl-phosphate + G10598 → dolichyl-phosphate + G10599 + 10 H+  (endoplasmic reticulum)
   Genes: ALG8

22. HMR_7281, EC 2.4.1.256
   dolichyl-D-glucosyl-phosphate + G10599 → (Glc)3 (GlcNAc)2 (Man)9 (PP-Dol)1 + dolichyl-phosphate + 10 H+  (endoplasmic reticulum)
   Genes: ALG10 or ALG10B

23. HMR_7285, EC 2.4.99.18
   (Glc)3 (GlcNAc)2 (Man)9 (PP-Dol)1 + [protein]-L-asparagine → (alpha-D-Glucosyl)3-(alpha-D-mannosyl)8-beta-D-mannosyl-diacetylchitobiosyl-L-asparagine (protein) + dolichyl-diphosphate  (endoplasmic reticulum)
   Genes: (RPN2 and DAD1 and STT3A and RPN1 and DDOST) or (TUSC3 and RPN2 and DAD1 and STT3B and RPN1 and DDOST)

24. HMR_7286, EC 3.2.1.106
   (alpha-D-Glucosyl)3-(alpha-D-mannosyl)8-beta-D-mannosyl-diacetylchitobiosyl-L-asparagine (protein) + H2O → (alpha-D-Glucosyl)2-(alpha-D-mannosyl)8-beta-D-mannosyl-diacetylchitobiosyl-L-asparagine (protein) + glucose  (endoplasmic reticulum)
   Genes: MOGS

25. HMR_7287, EC 3.2.1.84
   (alpha-D-Glucosyl)2-(alpha-D-mannosyl)8-beta-D-mannosyl-diacetylchitobiosyl-L-asparagine (protein) + H2O → (alpha-D-Glucosyl)-(alpha-D-mannosyl)8-beta-D-mannosyl-diacetylchitobiosyl-L-asparagine (protein) + glucose  (endoplasmic reticulum)
   Genes: GANAB

26. HMR_7288
   (alpha-D-Glucosyl)-(alpha-D-mannosyl)8-beta-D-mannosyl-diacetylchitobiosyl-L-asparagine (protein) + H2O → glucosyl-(alpha-D-mannosyl)7-beta-D-mannosyl-diacetylchitobiosyl-L-asparagine, isoform C (protein) + mannose  (endoplasmic reticulum)

27. HMR_7291, EC 3.2.1.113
   glucosyl-(alpha-D-mannosyl)7-beta-D-mannosyl-diacetylchitobiosyl-L-asparagine, isoform C (protein) + H2O → glucosyl-(alpha-D-mannosyl)6-beta-D-mannosyl-diacetylchitobiosyl-L-asparagine (protein) + mannose  (endoplasmic reticulum)
   Genes: MAN1A1 or MAN1B1 or MAN1A2

28. HMR_7289, EC 3.2.1.113
   (alpha-D-Glucosyl)-(alpha-D-mannosyl)8-beta-D-mannosyl-diacetylchitobiosyl-L-asparagine (protein) + H2O → glucosyl-(alpha-D-mannosyl)7-beta-D-mannosyl-diacetylchitobiosyl-L-asparagine, isoform B (protein) + mannose  (endoplasmic reticulum)
   Genes: MAN1A1 or MAN1B1 or MAN1A2

29. HMR_7290
   (alpha-D-Glucosyl)-(alpha-D-mannosyl)8-beta-D-mannosyl-diacetylchitobiosyl-L-asparagine (protein) + H2O → (alpha-D-mannosyl)8-beta-D-mannosyl-diacetylchitobiosyl-L-asparagine (protein) + glucose  (endoplasmic reticulum)

30. HMR_7293, EC 3.2.1.113
   (alpha-D-mannosyl)8-beta-D-mannosyl-diacetylchitobiosyl-L-asparagine (protein) + H2O → (alpha-D-mannosyl)7-beta-D-mannosyl-diacetylchitobiosyl-L-asparagine, isoform B (protein) + mannose  (endoplasmic reticulum)
   Genes: MAN1A1 or MAN1B1 or MAN1A2

31. HMR_8691
   dolichyl-diphosphate + H2O → dolichyl-phosphate + Pi  (endoplasmic reticulum)
   Genes: DOLPP1

32. Dolichyl-Phosphate-Glucose-Glycolipid Alpha-Glucosyltransferase (Liver) (DOLPGT2_Ler)
   0.1 dolichyl-D-glucosyl-phosphate + 0.1 G10599 → 0.1 (Glc)3 (GlcNAc)2 (Man)9 (PP-Dol)1 + 0.1 dolichyl-phosphate + H+  (endoplasmic reticulum)
   Genes: ALG8

33. Dolichyl-Phosphate-Glucose-Glycolipid Alpha-Glucosyltransferase (Liver) (DOLPGT1_Ler), EC 2.7.1.108
   0.1 dolichyl-D-glucosyl-phosphate + 0.1 G10598 → 0.1 dolichyl-phosphate + 0.1 G10599 + H+  (endoplasmic reticulum)
   Genes: ALG6

34. HMR_7275, EC 2.4.1.259
   dolichyl-phosphate-D-mannose + G10595 → dolichyl-phosphate + G10596  (endoplasmic reticulum)
   Genes: ALG9

35. HMR_7276, EC 2.4.1.260
   dolichyl-phosphate-D-mannose + G10596 → dolichyl-phosphate + G10597  (endoplasmic reticulum)
   Genes: ALG12

36. HMR_7277, EC 2.4.1.261
   dolichyl-phosphate-D-mannose + G10597 → dolichyl-phosphate + G00007  (endoplasmic reticulum)
   Genes: ALG9

37. HMR_7308, EC 3.2.1.113
   (alpha-D-mannosyl)8-beta-D-mannosyl-diacetylchitobiosyl-L-asparagine (protein) + H2O → (alpha-D-mannosyl)7-beta-D-mannosyl-diacetylchitobiosyl-L-asparagine, isoform A (protein) + mannose  (Golgi apparatus)
   Genes: MAN1A1 or MAN1B1 or MAN1A2

38. HMR_7310, EC 3.2.1.113
   (alpha-D-mannosyl)7-beta-D-mannosyl-diacetylchitobiosyl-L-asparagine, isoform A (protein) + H2O → (alpha-D-mannosyl)6-beta-D-mannosyl-diacetylchitobiosyl-L-asparagine (protein) (A) + mannose  (Golgi apparatus)
   Genes: MAN1A1 or MAN1B1 or MAN1A2

39. HMR_7315, EC 3.2.1.113
   (alpha-D-mannosyl)6-beta-D-mannosyl-diacetylchitobiosyl-L-asparagine (protein) (A) + H2O → (alpha-D-mannosyl)5-beta-D-mannosyl-diacetylchitobiosyl-L-asparagine (protein) (C) + mannose  (Golgi apparatus)
   Genes: MAN1A1 or MAN1B1 or MAN1A2

40. HMR_7320, EC 3.2.1.113
   (alpha-D-mannosyl)5-beta-D-mannosyl-diacetylchitobiosyl-L-asparagine (protein) (C) + H2O → (alpha-D-mannosyl)4-beta-D-mannosyl-diacetylchitobiosyl-L-asparagine (protein) + mannose  (Golgi apparatus)
   Genes: MAN1A1 or MAN1B1 or MAN1A2

41. HMR_7323, EC 2.4.1.101
   (alpha-D-mannosyl)4-beta-D-mannosyl-diacetylchitobiosyl-L-asparagine (protein) + UDP-N-acetylglucosamine → H+ + nm4masn + UDP  (Golgi apparatus)
   Genes: MGAT1

42. HMR_7324, EC 3.2.1.114
   2 H2O + nm4masn → 2 mannose + nm2masn  (Golgi apparatus)
   Genes: MAN2A1 or MAN2A2

43. HMR_7325, EC 2.4.1.143
   nm2masn + UDP-N-acetylglucosamine → H+ + n2m2masn + UDP  (Golgi apparatus)
   Genes: MGAT2

44. HMR_7327, EC 2.4.1.145
   n2m2masn + UDP-N-acetylglucosamine → G00020 + UDP  (Golgi apparatus)
   Genes: MGAT4B

45. HMR 7328 (HMR_7328), EC 2.4.1.155
   G00020 + UDP-N-acetylglucosamine → G00021 + UDP  (Golgi apparatus)
   Genes: MGAT5

46. HMR_7332, EC 2.4.1.68
   GDP-L-fucose + n2m2masn → fn2m2masn + GDP + H+  (Golgi apparatus)
   Genes: FUT8

47. HMR_7333, EC 2.4.1.38
   fn2m2masn + 2 UDP-galactose → 2 H+ + l2fn2m2masn + 2 UDP  (Golgi apparatus)
   Genes: B4GALT1 or B4GALT2 or B4GALT5 or B4GALT3

48. HMR_8693, EC 2.4.1.145
   n2m2masn + UDP-N-acetylglucosamine → H+ + n3m2masn + UDP  (Golgi apparatus)
   Genes: MGAT4B

49. HMR_8694, EC 2.4.1.155
   n3m2masn + UDP-N-acetylglucosamine → H+ + n4m2masn + UDP  (Golgi apparatus)
   Genes: MGAT5

50. HMR_7313, EC 3.2.1.113
   (alpha-D-mannosyl)7-beta-D-mannosyl-diacetylchitobiosyl-L-asparagine, isoform A (protein) + H2O → (alpha-D-mannosyl)6-beta-D-mannosyl-diacetylchitobiosyl-L-asparagine (protein) (C) + mannose  (Golgi apparatus)
   Genes: MAN1A1 or MAN1B1 or MAN1A2

51. HMR_7319, EC 3.2.1.113
   (alpha-D-mannosyl)6-beta-D-mannosyl-diacetylchitobiosyl-L-asparagine (protein) (C) + H2O → (alpha-D-mannosyl)5-beta-D-mannosyl-diacetylchitobiosyl-L-asparagine (protein) (C) + mannose  (Golgi apparatus)
   Genes: MAN1A1 or MAN1B1 or MAN1A2

52. HMR_7309, EC 3.2.1.113
   (alpha-D-mannosyl)8-beta-D-mannosyl-diacetylchitobiosyl-L-asparagine (protein) + H2O → (alpha-D-mannosyl)7-beta-D-mannosyl-diacetylchitobiosyl-L-asparagine, isoform C (protein) + mannose  (Golgi apparatus)
   Genes: MAN1A1 or MAN1B1 or MAN1A2

53. HMR_7314, EC 3.2.1.113
   (alpha-D-mannosyl)7-beta-D-mannosyl-diacetylchitobiosyl-L-asparagine, isoform C (protein) + H2O → (alpha-D-mannosyl)6-beta-D-mannosyl-diacetylchitobiosyl-L-asparagine (protein) (C) + mannose  (Golgi apparatus)
   Genes: MAN1A1 or MAN1B1 or MAN1A2

54. HMR_7311, EC 3.2.1.113
   (alpha-D-mannosyl)7-beta-D-mannosyl-diacetylchitobiosyl-L-asparagine, isoform B (protein) + H2O → (alpha-D-mannosyl)6-beta-D-mannosyl-diacetylchitobiosyl-L-asparagine (protein) (B1) + mannose  (Golgi apparatus)
   Genes: MAN1A1 or MAN1B1 or MAN1A2

55. HMR_7316, EC 3.2.1.113
   (alpha-D-mannosyl)6-beta-D-mannosyl-diacetylchitobiosyl-L-asparagine (protein) (B1) + H2O → (alpha-D-mannosyl)5-beta-D-mannosyl-diacetylchitobiosyl-L-asparagine (protein) (B1) + mannose  (Golgi apparatus)
   Genes: MAN1A1 or MAN1B1 or MAN1A2

56. HMR_7321, EC 3.2.1.113
   (alpha-D-mannosyl)5-beta-D-mannosyl-diacetylchitobiosyl-L-asparagine (protein) (B1) + H2O → (alpha-D-mannosyl)4-beta-D-mannosyl-diacetylchitobiosyl-L-asparagine (protein) + mannose  (Golgi apparatus)
   Genes: MAN1A1 or MAN1B1 or MAN1A2

57. HMR_7312, EC 3.2.1.113
   (alpha-D-mannosyl)7-beta-D-mannosyl-diacetylchitobiosyl-L-asparagine, isoform B (protein) + H2O → (alpha-D-mannosyl)6-beta-D-mannosyl-diacetylchitobiosyl-L-asparagine (protein) (B2) + mannose  (Golgi apparatus)
   Genes: MAN1A1 or MAN1B1 or MAN1A2

58. HMR_7317, EC 3.2.1.113
   (alpha-D-mannosyl)6-beta-D-mannosyl-diacetylchitobiosyl-L-asparagine (protein) (B2) + H2O → (alpha-D-mannosyl)5-beta-D-mannosyl-diacetylchitobiosyl-L-asparagine (protein) (B1) + mannose  (Golgi apparatus)
   Genes: MAN1A1 or MAN1B1 or MAN1A2

59. HMR_7318, EC 3.2.1.113
   (alpha-D-mannosyl)6-beta-D-mannosyl-diacetylchitobiosyl-L-asparagine (protein) (B2) + H2O → (alpha-D-mannosyl)5-beta-D-mannosyl-diacetylchitobiosyl-L-asparagine (protein) (B2) + mannose  (Golgi apparatus)
   Genes: MAN1A1 or MAN1B1 or MAN1A2

60. HMR_7322, EC 3.2.1.113
   (alpha-D-mannosyl)5-beta-D-mannosyl-diacetylchitobiosyl-L-asparagine (protein) (B2) + H2O → (alpha-D-mannosyl)4-beta-D-mannosyl-diacetylchitobiosyl-L-asparagine (protein) + mannose  (Golgi apparatus)
   Genes: MAN1A1 or MAN1B1 or MAN1A2

61. HMR_7580, EC 3.2.1.51
   H2O + PA6 → 6-deoxy-L-galactose + de-Fuc form of PA6  (extracellular)
   Genes: FUCA2 or FUCA1

62. HMR_7582, EC 3.2.1.51
   H2O + PA6 → 6-deoxy-L-galactose + de-Fuc form of PA6  (lysosome)
   Genes: FUCA2 or FUCA1

63. HMR_7574, EC 3.5.1.26
   de-Fuc form of PA6 + H2O → [protein]-L-asparagine + de-Fuc form of PA6 (wo peptide linkage)  (lysosome)
   Genes: AGA

64. HMR_7575, EC 3.2.1.96
   de-Fuc form of PA6 (wo peptide linkage) + H2O → de-Fuc, GlcNAc removed PA6 (wo peptide linkage) + N-acetylglucosamine  (lysosome)
   Genes: ENGASE

65. HMR_7576, EC 3.4.16.5, 3.2.1.18, 3.2.1.23
   de-Fuc, GlcNAc removed PA6 (wo peptide linkage) + 2 H2O → l2n2m2mn + 2 N-acetylneuraminate  (lysosome)
   Genes: CTSA or NEU3 or GLB1 or NEU1

66. HMR_7577, EC 3.1.6.4, 3.2.1.18, 3.2.1.23, 3.4.16.5
   2 H2O + l2n2m2mn → 2 galactose + n2m2mn  (lysosome)
   Genes: CTSA and GALNS and GLB1 and NEU1

67. HMR_7578, EC 3.2.1.52
   2 H2O + n2m2mn → (alpha-D-mannosyl)2-beta-D-mannosyl-N-acetylglucosamine + 2 N-acetylglucosamine  (lysosome)
   Genes: HEXB or HEXD or HEXA

68. HMR_7428, EC 3.2.1.24
   (alpha-D-mannosyl)2-beta-D-mannosyl-N-acetylglucosamine + 2 H2O → beta-1,4-mannose-N-acetylglucosamine + 2 mannose  (lysosome)
   Genes: MAN2B2 or MAN2B1 or MAN2C1

69. HMR_7429, EC 3.2.1.25
   beta-1,4-mannose-N-acetylglucosamine + H2O → mannose + N-acetylglucosamine  (lysosome)
   Genes: MANBA

70. HMR_7585, EC 3.5.1.26
   H2O + n2m2nmasn → [protein]-L-asparagine + n2m2nm  (lysosome)
   Genes: AGA

71. HMR_7586
   H2O + n2m2nm → n2m2nmn + N-acetylglucosamine  (lysosome)
   Genes: ENGASE

72. HMR_7587, EC 3.2.1.52
   3 H2O + n2m2nmn → (alpha-D-mannosyl)2-beta-D-mannosyl-N-acetylglucosamine + 3 N-acetylglucosamine  (lysosome)
   Genes: HEXB or HEXD or HEXA

73. Dolichol-Phosphate Phosphohydrolase, Human (Liver) (DOLPH_Ler), EC 3.1.3.51
   0.1 dolichyl-phosphate-D-mannose + 0.1 G00006 → 0.1 dolichyl-phosphate + H+ + 0.1 (Alpha-D-Mannosyl)5-Beta-D-Mannosyl-Diacetylchitobiosyldiphosphodolichol, Human Liver Homolog  (endoplasmic reticulum)
   Evidence: PMID 11425794

74. Dolichyl-Phosphate D-Mannosyltransferase (Liver) (DOLPMT_L), EC 2.4.1.83
   0.1 dolichyl-phosphate-D-mannose + 0.1 (Alpha-D-Mannosyl)5-Beta-D-Mannosyl-Diacetylchitobiosyldiphosphodolichol, Human Liver Homolog → 0.1 dolichyl-phosphate + H+ + 0.1 (Alpha-D-Mannosyl)6-Beta-D-Mannosyl-Diacetylchitobiosyldiphosphodolichol, Human Liver Homolog  (endoplasmic reticulum)
   Genes: DPM1 and DPM2 and DPM3
   Evidence: PMID 11420690

75. Dolichyl-Phosphate-Mannose-Glycolipid Alpha-Mannosyltransferase (Liver) (DOLPMT1_Ler), EC 2.4.1.130
   0.1 dolichyl-phosphate-D-mannose + 0.1 (Alpha-D-Mannosyl)6-Beta-D-Mannosyl-Diacetylchitobiosyldiphosphodolichol, Human Liver Homolog → 0.1 dolichyl-phosphate + H+ + 0.1 (Alpha-D-Mannosyl)7-Beta-D-Mannosyl-Diacetylchitobiosyldiphosphodolichol, Human Liver Homolog  (endoplasmic reticulum)
   Genes: ALG3

76. GDPmannose:Chitobiosyldiphosphodolichol Beta-D-Mannosyltransferase (Uterus) (BDMT_U), EC 2.4.1.142
   GDP-mannose + 0.1 N,N-Diacetylchitobiosyldiphosphodolichol, Human Uterine Homolog → GDP + H+ + 0.1 Beta-D-Mannosyldiacetylchitobiosyldiphosphodolichol, Human Uterine Homolog  (cytosol)
   Genes: ALG1

77. Glycolipid 1, 3-Alpha-D-Mannosyltransferase (Uterus) (G13MT_U), EC 2.4.1.132
   GDP-mannose + 0.1 Beta-D-Mannosyldiacetylchitobiosyldiphosphodolichol, Human Uterine Homolog → GDP + H+ + 0.1 Alpha-D-Mannosyl-Beta-D-Mannosyl-Diacylchitobiosyldiphosphodolichol, Human Uterine Homolog  (cytosol)
   Genes: ALG2

78. Glycolipid 1, 6-Alpha-D-Mannosyltransferase (Uterus) (G16MT_U), EC 2.4.1.38
   GDP-mannose + 0.1 Alpha-D-Mannosyl-Beta-D-Mannosyl-Diacylchitobiosyldiphosphodolichol, Human Uterine Homolog → GDP + H+ + 0.1 (Alpha-D-Mannosyl)2-Beta-D-Mannosyl-Diacetylchitobiosyldiphosphodolichol, Human Uterine Homolog  (cytosol)

79. Glycolipid 1, 2-Alpha-D-Mannosyltransferase (Uterus) (G12MT1_U), EC 2.4.1.131
   GDP-mannose + 0.1 (Alpha-D-Mannosyl)2-Beta-D-Mannosyl-Diacetylchitobiosyldiphosphodolichol, Human Uterine Homolog → GDP + H+ + 0.1 (Alpha-D-Mannosyl)3-Beta-D-Mannosyl-Diacetylchitodiphosphodolichol, Human Uterine Homolog  (cytosol)

80. Glycolipid 1, 2-Alpha-D-Mannosyltransferase (Uterus) (G12MT2_U), EC 2.4.1.131
   GDP-mannose + 0.1 (Alpha-D-Mannosyl)3-Beta-D-Mannosyl-Diacetylchitodiphosphodolichol, Human Uterine Homolog → GDP + H+ + 0.1 (Alpha-D-Mannosyl)4-Beta-D-Mannosyl-Diacetylchitobiosyldiphosphodolichol, Human Uterine Homolog  (cytosol)

81. Transport of (Alpha-D-Mannosyl)4-Beta-D-Mannosyl-Diacetylchitobiosyldiphosphodolichol Flippase (M4MPDOL_Uter)
   (Alpha-D-Mannosyl)4-Beta-D-Mannosyl-Diacetylchitobiosyldiphosphodolichol, Human Uterine Homolog [cytosol] → (Alpha-D-Mannosyl)4-Beta-D-Mannosyl-Diacetylchitobiosyldiphosphodolichol, Human Uterine Homolog [endoplasmic reticulum]

82. Dolichol-Phosphate Phosphohydrolase, Human (Uterus) (DOLPH_Uer), EC 3.1.3.51
   0.1 Dolichyl Phosphate D-Mannose, Human Uterine Homolog + 0.1 (Alpha-D-Mannosyl)4-Beta-D-Mannosyl-Diacetylchitobiosyldiphosphodolichol, Human Uterine Homolog → H+ + 0.1 Dolichyl Phosphate + 0.1 (Alpha-D-Mannosyl)5-Beta-D-Mannosyl-Diacetylchitobiosyldiphosphodolichol, Human Uterine Homolog  (endoplasmic reticulum)
   Evidence: PMID 11425794

83. Dolichyl-Phosphate-Glucose-Glycolipid Alpha-Glucosyltransferase (Uterus) (DOLPGT3_Uer)
   H2O + 0.1 Dolichyl Phosphate → Pi + 0.1 Dolichol, Human Uterine Homolog  (endoplasmic reticulum)
   Genes: ALG10

84. Dolichol Diffusion, Human (Uterus) (DOLICHOL_Uter), EC 3.6.1.43
   0.1 Dolichol, Human Uterine Homolog [endoplasmic reticulum] ⇌ 0.1 Dolichol, Human Uterine Homolog [cytosol]

85. Dolichol Kinase, Human (Uterus) (DOLK_U), EC 2.7.1.108
   CTP + 0.1 Dolichol, Human Uterine Homolog → CDP + H+ + 0.1 Dolichyl Phosphate  (cytosol)

86. Dolichyl-Phosphate-Mannose-Glycolipid Alpha-Mannosyltransferase (Uterus) (DOLPMT3_Uer), EC 2.4.1.130
   GDP-mannose + 0.1 Dolichyl Phosphate → GDP + 0.1 Dolichyl Phosphate D-Mannose, Human Uterine Homolog  (cytosol)
   Genes: ALG12

87. Dolichol-Phosphate Mannose Flippase (Uterus) (DOLMANP_Uter), EC 3.1.4.48
   0.1 Dolichyl Phosphate D-Mannose, Human Uterine Homolog [cytosol] → 0.1 Dolichyl Phosphate D-Mannose, Human Uterine Homolog [endoplasmic reticulum]
   Evidence: PMID 12137737

88. Dolichyl-Phosphate D-Mannosyltransferase (Uterus) (DOLPMT_U), EC 2.4.1.83
   0.1 Dolichyl Phosphate D-Mannose, Human Uterine Homolog + 0.1 (Alpha-D-Mannosyl)5-Beta-D-Mannosyl-Diacetylchitobiosyldiphosphodolichol, Human Uterine Homolog → H+ + 0.1 Dolichyl Phosphate + 0.1 (Alpha-D-Mannosyl)6-Beta-D-Mannosyl-Diacetylchitobiosyldiphosphodolichol, Human Uterine Homolog  (endoplasmic reticulum)
   Genes: DPM1 and DPM2 and DPM3
   Evidence: PMID 11420690

89. Dolichyl-Phosphate-Mannose-Glycolipid Alpha-Mannosyltransferase (Uterus) (DOLPMT1_Uer), EC 2.4.1.130
   0.1 Dolichyl Phosphate D-Mannose, Human Uterine Homolog + 0.1 (Alpha-D-Mannosyl)6-Beta-D-Mannosyl-Diacetylchitobiosyldiphosphodolichol, Human Uterine Homolog → H+ + 0.1 Dolichyl Phosphate + 0.1 (Alpha-D-Mannosyl)7-Beta-D-Mannosyl-Diacetylchitobiosyldiphosphodolichol, Human Uterine Homolog  (endoplasmic reticulum)
   Genes: ALG3

90. Dolichyl-Phosphate-Mannose-Glycolipid Alpha-Mannosyltransferase (Uterus) (DOLPMT2_Uer), EC 2.4.1.130
   0.1 Dolichyl Phosphate D-Mannose, Human Uterine Homolog + 0.1 (Alpha-D-Mannosyl)7-Beta-D-Mannosyl-Diacetylchitobiosyldiphosphodolichol, Human Uterine Homolog → H+ + 0.1 Dolichyl Phosphate + 0.1 (Alpha-D-Mannosyl)8-Beta-D-Mannosyl-Diacetylchitobiosyldiphosphodolichol, Human Uterine Homolog  (endoplasmic reticulum)

91. Dolichol Phosphate Flippase (Uterus) (DOLP_Uter)
   0.1 Dolichyl Beta-D-Glucosyl Phosphate, Human Uterine Homolog + 0.1 (Alpha-D-Mannosyl)8-Beta-D-Mannosyl-Diacetylchitobiosyldiphosphodolichol, Human Uterine Homolog → H+ + 0.1 Dolichyl Phosphate + 0.1 Alpha-D-Glucosyl-(Alpha-D-Mannosyl)8-Beta-D-Mannosyl-Diacetylchitobiosyldiphosphodolichol, Human Uterine Homolog  (endoplasmic reticulum)
   Evidence: PMID 12137737

92. Dolichyl-Phosphate-Glucose-Glycolipid Alpha-Glucosyltransferase (Uterus) (DOLPGT1_Uer), EC 2.7.1.108
   0.1 Dolichyl Beta-D-Glucosyl Phosphate, Human Uterine Homolog + 0.1 Alpha-D-Glucosyl-(Alpha-D-Mannosyl)8-Beta-D-Mannosyl-Diacetylchitobiosyldiphosphodolichol, Human Uterine Homolog → H+ + 0.1 Dolichyl Phosphate + 0.1 (Alpha-D-Glucosyl)2-(Alpha-D-Mannosyl)8-Beta-D-Mannosyl-Diacetylchitobiosyldiphosphodolichol, Human Uterine Homolog  (endoplasmic reticulum)
   Genes: ALG6
   Evidence: PMID 10359825

93. Dolichyl-Phosphate-Glucose-Glycolipid Alpha-Glucosyltransferase (Uterus) (DOLPGT2_Uer)
   0.1 Dolichyl Beta-D-Glucosyl Phosphate, Human Uterine Homolog + 0.1 (Alpha-D-Glucosyl)2-(Alpha-D-Mannosyl)8-Beta-D-Mannosyl-Diacetylchitobiosyldiphosphodolichol, Human Uterine Homolog → H+ + 0.1 Dolichyl Phosphate + 0.1 (Alpha-D-Glucosyl)3-(Alpha-D-Mannosyl)8-Beta-D-Mannosyl-Diacetylchitobiosyldiphosphodolichol, Human Uterine Homolog  (endoplasmic reticulum)
   Genes: ALG8

94. Dolichyl-Diphosphooligosaccharide:Protein-L-Asparagine Oligopolysaccharidotransferase (Uterus) (DOLASNT_Uer), EC 2.4.1.119
   [protein]-L-asparagine + 0.1 (Alpha-D-Glucosyl)3-(Alpha-D-Mannosyl)8-Beta-D-Mannosyl-Diacetylchitobiosyldiphosphodolichol, Human Uterine Homolog → (alpha-D-Glucosyl)3-(alpha-D-mannosyl)8-beta-D-mannosyl-diacetylchitobiosyl-L-asparagine (protein) + H+ + 0.1 Dolichol Diphosphate, Human Uterine Homolog  (endoplasmic reticulum)
   Genes: RPN2 and DAD1 and RPN1 and DDOST
   Evidence: PMID 8413235, 9367678

95. Dolichyl-Diphosphate Phosphohydrolase, Human (Uterus) (DOLDPP_Uer), EC 3.6.1.43
   H2O + 0.1 Dolichol Diphosphate, Human Uterine Homolog → H+ + Pi + 0.1 Dolichyl Phosphate  (endoplasmic reticulum)
   Genes: DOLPP1
   Evidence: PMID 12137737

96. UDP-GlcNac:Dolichol-Phosphate GlcNac Phosphotransferase (Uterus) (GLCNACPT_U), EC 2.7.8.15
   UDP-N-acetylglucosamine + 0.1 Dolichyl Phosphate → UMP + 0.1 N-Acetyl-D-Glucosaminyldiphosphodolichol, Human Uterine Homolog  (cytosol)
   Genes: DPAGT1

97. UDP-GlcNac:N-Acetyl-D-Glucosaminyl Diphosphodolichol N-Acetyl-D-Glucosaminyltransferase (Uterus) (GLCNACT_U), EC 2.4.1.141
   UDP-N-acetylglucosamine + 0.1 N-Acetyl-D-Glucosaminyldiphosphodolichol, Human Uterine Homolog → H+ + UDP + 0.1 N,N-Diacetylchitobiosyldiphosphodolichol, Human Uterine Homolog  (cytosol)

98. UDPglucose:Dolichyl-Phosphate Beta-D-Glucosyltransferase (Uterus) (UDPDOLPT_U), EC 2.4.1.117
   UDP-glucose + 0.1 Dolichyl Phosphate → UDP + 0.1 Dolichyl Beta-D-Glucosyl Phosphate, Human Uterine Homolog  (cytosol)
   Genes: ALG5
   Evidence: PMID 10359825, 8280060

99. Dolichyl Beta-D-Glucosyl Phosphate Flippase (Uterus) (DOLGLCP_Uter)
   0.1 Dolichyl Beta-D-Glucosyl Phosphate, Human Uterine Homolog [cytosol] → 0.1 Dolichyl Beta-D-Glucosyl Phosphate, Human Uterine Homolog [endoplasmic reticulum]
   Evidence: PMID 12137737